One subsystem of SRR9220797.asm1 (Gibbons-Lab/2021_microbiome_course_data), a genome-scale metabolic model of an organism or community that the file does not name: 153 reactions and 123 genes.
The model file names no subsystems; reactions are grouped by the subsystem or pathway that their identifiers have in BiGG, VMH, KEGG or MetaCyc, so a group may be only a fragment of its pathway.

1. 3 methylbutanoic acid transport H symport
   3 methylbutanoic acid [cytosol] + H+ [cytosol] ⇌ 3 methylbutanoic acid [extracellular space] + H+ [extracellular space]

2. MNXR68734
   4-Hydroxy-benzyl alcohol [extracellular space] ⇌ 4-Hydroxy-benzyl alcohol [cytosol]

3. Trans-4-Hydroxy-L-proline transport (transport mechanism unknown - evidence from biolog data)
   Trans 4 Hydroxy L proline [extracellular space] ⇌ Trans 4 Hydroxy L proline [cytosol]

4. L arabinitol transport via passive diffusion
   L Arabinitol [extracellular space] ⇌ L Arabinitol [cytosol]

5. Acetoacetate transport (transport mechanism unknown - evidence from biolog data)
   Acetoacetate [extracellular space] ⇌ Acetoacetate [cytosol]

6. N-Acetyl-D-glucosamine transport via PEP:Pyr PTS
   N-Acetyl-D-glucosamine [extracellular space] + Phosphoenolpyruvate [cytosol] → N-Acetyl-D-glucosamine 6-phosphate [cytosol] + Pyruvate [cytosol]
   Genes: k141_28_202 or k141_28_8 or (k141_28_202 and k141_28_8)

7. Galactose transport via PTS
   D-Galactose [extracellular space] + Phosphoenolpyruvate [cytosol] ⇌ D-Galactose 6-phosphate [cytosol] + Pyruvate [cytosol]
   Genes: k141_28_8

8. L-alanine transport via ABC system
   L-Alanine [extracellular space] + ATP [cytosol] + H2O [cytosol] → ADP [cytosol] + L-Alanine [cytosol] + H+ [cytosol] + Phosphate [cytosol]
   Genes: k141_21_186 or k141_21_300 or k141_21_417 or k141_21_418 or k141_5_6 or (k141_28_286 and k141_28_287 and k141_28_288 and k141_28_289)

9. ARBT6Pt
   Arbutin 6-phosphate [extracellular space] ⇌ Arbutin 6-phosphate [cytosol]

10. Arbutin transport via PEPPyr PTS
   Arbutin [extracellular space] + Phosphoenolpyruvate [cytosol] → Arbutin 6-phosphate [cytosol] + Pyruvate [cytosol]
   Genes: k141_28_8 or (k141_28_202 and k141_28_8)

11. L-arabinose transport via ABC system, EC 3.6.3.17
   L-Arabinose [extracellular space] + ATP [cytosol] + H2O [cytosol] → ADP [cytosol] + L-Arabinose [cytosol] + H+ [cytosol] + Phosphate [cytosol]
   Genes: k141_0_62 and k141_25_6 and k141_7_8

12. L-arabinose transport via proton symport
   L-Arabinose [extracellular space] + H+ [extracellular space] → L-Arabinose [cytosol] + H+ [cytosol]
   Genes: k141_25_6 or k141_28_219

13. L-ascorbate transport via PEP:Pyr PTS
   L-Ascorbate [extracellular space] + Phosphoenolpyruvate [cytosol] → L-ascorbate-6-phosphate [cytosol] + Pyruvate [cytosol]
   Genes: k141_28_8

14. L-aspartate transport via ABC system, EC 3.6.3.21
   L-Aspartate [extracellular space] + ATP [cytosol] + H2O [cytosol] → ADP [cytosol] + L-Aspartate [cytosol] + H+ [cytosol] + Phosphate [cytosol]
   Genes: k141_21_186 or k141_21_300 or k141_21_416 or k141_21_417 or k141_21_418 or k141_5_6 or (k141_21_417 and k141_21_418)

15. Beta Alanine transport in via proton symport
   Beta-Alanine [extracellular space] + H+ [extracellular space] → Beta-Alanine [cytosol] + H+ [cytosol]
   Genes: k141_14_11

16. Biotin ABC transporter
   ATP [cytosol] + Biotin [extracellular space] + H2O [cytosol] → ADP [cytosol] + Biotin [cytosol] + H+ [cytosol] + Phosphate [cytosol]
   Genes: k141_19_74

17. Benzaldehyde transport
   Benzaldehyde [cytosol] ⇌ Benzaldehyde [extracellular space]

18. Calcium efflux  via ABC system, EC 3.6.3.8
   ATP [cytosol] + Calcium [cytosol] + H2O [cytosol] → ADP [cytosol] + Calcium [extracellular space] + H+ [cytosol] + Phosphate [cytosol]
   Genes: k141_15_19

19. Cadmium transport out via ABC system, EC 3.6.3.3, 3.6.3.46
   ATP [cytosol] + Cadmium [cytosol] + H2O [cytosol] → ADP [cytosol] + Cadmium [extracellular space] + H+ [cytosol] + Phosphate [cytosol]
   Genes: k141_25_124 or k141_8_7

20. Choline transport via ABC system
   ATP [cytosol] + Choline [extracellular space] + H2O [cytosol] → ADP [cytosol] + Choline [cytosol] + H+ [cytosol] + Phosphate [cytosol]
   Genes: k141_20_144 or k141_21_146

21. Cresol transport via diffusion
   4-Cresol [cytosol] → 4-Cresol [extracellular space]

22. Cytosine transport in via proton symport
   Cytosine [extracellular space] + H+ [extracellular space] → Cytosine [cytosol] + H+ [cytosol]
   Genes: k141_28_208

23. L-cysteine transport via ABC system, EC 3.6.3.21
   ATP [cytosol] + L-Cysteine [extracellular space] + H2O [cytosol] → ADP [cytosol] + L-Cysteine [cytosol] + H+ [cytosol] + Phosphate [cytosol]
   Genes: k141_21_186 or k141_21_300 or k141_21_417 or k141_21_418 or k141_5_6 or (k141_21_300 and k141_21_301 and k141_21_302)

24. Major Facilitator(MFS) TCDB:2.A.1.14.6
   Chloride [extracellular space] ⇌ Chloride [cytosol]

25. D-alanine transport via proton symport
   D-Alanine [extracellular space] + H+ [extracellular space] → D-Alanine [cytosol] + H+ [cytosol]
   Genes: k141_25_91 or k141_25_99

26. Dextrin transport in via proton symport
   Dextrin [extracellular space] + H+ [extracellular space] → Dextrin [cytosol] + H+ [cytosol]

27. Dipeptide transport via ABC system  ala asp
   Ala L asp L [extracellular space] + ATP [cytosol] + H2O [cytosol] → ADP [cytosol] + Ala L asp L [cytosol] + H+ [cytosol] + Phosphate [cytosol]
   Genes: k141_20_101 and k141_20_127

28. Dipeptide transport via ABC system  gly glu
   ATP [cytosol] + Gly glu L [extracellular space] + H2O [cytosol] → ADP [cytosol] + Gly glu L [cytosol] + H+ [cytosol] + Phosphate [cytosol]
   Genes: k141_20_101 and k141_20_127

29. Dipeptide transport via ABC system  met ala
   ATP [cytosol] + H2O [cytosol] + Met L ala L C8H16N2O3S [extracellular space] → ADP [cytosol] + H+ [cytosol] + Met L ala L C8H16N2O3S [cytosol] + Phosphate [cytosol]
   Genes: k141_20_101 and k141_20_127

30. Dipeptide transport via ABC system  gly asp
   ATP [cytosol] + Gly asp L [extracellular space] + H2O [cytosol] → ADP [cytosol] + Gly asp L [cytosol] + H+ [cytosol] + Phosphate [cytosol]
   Genes: k141_20_101 and k141_20_127

31. Dipeptide transport via ABC system  gly pro L
   ATP [cytosol] + Gly pro L C7H12N2O3 [extracellular space] + H2O [cytosol] → ADP [cytosol] + Gly pro L C7H12N2O3 [cytosol] + H+ [cytosol] + Phosphate [cytosol]
   Genes: k141_20_101 and k141_20_127

32. Dipeptide transport via ABC system  cgly
   ATP [cytosol] + Cys Gly [extracellular space] + H2O [cytosol] → ADP [cytosol] + Cys Gly [cytosol] + H+ [cytosol] + Phosphate [cytosol]
   Genes: k141_20_101 and k141_20_127

33. Dipeptide transport via ABC system  ala glu
   Ala L glu L [extracellular space] + ATP [cytosol] + H2O [cytosol] → ADP [cytosol] + Ala L glu L [cytosol] + H+ [cytosol] + Phosphate [cytosol]
   Genes: k141_20_101 and k141_20_127

34. Dipeptide transport via ABC system  gly asn
   ATP [cytosol] + Gly asn L [extracellular space] + H2O [cytosol] → ADP [cytosol] + Gly asn L [cytosol] + H+ [cytosol] + Phosphate [cytosol]
   Genes: k141_20_101 and k141_20_127

35. 5-Deoxy-D-ribose transport by diffusion
   5'-deoxyribose [cytosol] → 5'-deoxyribose [extracellular space]

36. D-serine transport via proton symport
   H+ [extracellular space] + D-Serine [extracellular space] → H+ [cytosol] + D-Serine [cytosol]
   Genes: k141_25_91 or k141_25_99

37. Iron (II) transport via ABC system
   ATP [cytosol] + Fe2+ [extracellular space] + H2O [cytosol] → ADP [cytosol] + Fe2+ [cytosol] + H+ [cytosol] + Phosphate [cytosol]
   Genes: k141_19_22 or k141_21_313 or k141_21_374

38. Iron (III) transport via ABC system, EC 3.6.3.30
   ATP [cytosol] + Iron (Fe3+) [extracellular space] + H2O [cytosol] → ADP [cytosol] + Iron (Fe3+) [cytosol] + H+ [cytosol] + Phosphate [cytosol]
   Genes: k141_18_5 or k141_20_144 or k141_21_209 or k141_21_313 or k141_28_304

39. Ferric iron uptake, plasma membrane
   Iron (Fe3+) [extracellular space] ⇌ Iron (Fe3+) [cytosol]
   Genes: k141_25_81

40. Iron  III  dicitrate transport via ABC system
   ATP [cytosol] + 2 Citrate [extracellular space] + Iron (Fe3+) [extracellular space] + H2O [cytosol] → ADP [cytosol] + 2 Citrate [cytosol] + Iron (Fe3+) [cytosol] + H+ [cytosol] + Phosphate [cytosol]
   Genes: k141_21_313

41. D-fructose transport via PEP:Pyr PTS
   D-Fructose [extracellular space] + Phosphoenolpyruvate [cytosol] → D-Fructose 1-phosphate [cytosol] + Pyruvate [cytosol]
   Genes: k141_28_8

42. Galactitol transport via PEP:Pyr PTS
   Galactitol [extracellular space] + Phosphoenolpyruvate [cytosol] → Galactitol 1-phosphate [cytosol] + Pyruvate [cytosol]
   Genes: k141_28_8

43. D-galactose transport via ABC system, EC 3.6.3.17
   ATP [cytosol] + D-Galactose [extracellular space] + H2O [cytosol] → ADP [cytosol] + D-Galactose [cytosol] + H+ [cytosol] + Phosphate [cytosol]
   Genes: k141_0_11 or k141_21_406

44. D galactose transport in via proton symport
   D-Galactose [extracellular space] + H+ [extracellular space] → D-Galactose [cytosol] + H+ [cytosol]
   Genes: k141_0_37

45. D-glucosamine transport via PEP:Pyr PTS
   D-Glucosamine [extracellular space] + Phosphoenolpyruvate [cytosol] → D-Glucosamine 6-phosphate [cytosol] + Pyruvate [cytosol]
   Genes: k141_28_202 or k141_28_8

46. D gluconate transport via proton symport
   D Gluconate [extracellular space] + H+ [extracellular space] → D Gluconate [cytosol] + H+ [cytosol]
   Genes: k141_28_35

47. D-gluconate transport via proton symport, reversible
   D-Gluconate [extracellular space] + H+ [extracellular space] → D-Gluconate [cytosol] + H+ [cytosol]
   Genes: k141_28_35

48. D-glucose transport via ABC system, EC 3.6.3.17
   ATP [cytosol] + D-Glucose [extracellular space] + H2O [cytosol] → ADP [cytosol] + D-Glucose [cytosol] + H+ [cytosol] + Phosphate [cytosol]
   Genes: k141_0_11 or (k141_0_45 and k141_25_5) or (k141_15_10 and k141_25_51) or (k141_0_45 and k141_15_10 and k141_21_534 and k141_25_5)

49. D-glucose transport via PEP:Pyr PTS
   D-Glucose [extracellular space] + Phosphoenolpyruvate [cytosol] → D-Glucose 6-phosphate [cytosol] + Pyruvate [cytosol]
   Genes: k141_28_202 or k141_28_8 or (k141_28_202 and k141_28_8)

50. L-glutamine transport via ABC system, EC 3.6.3.21
   ATP [cytosol] + L-Glutamine [extracellular space] + H2O [cytosol] → ADP [cytosol] + L-Glutamine [cytosol] + H+ [cytosol] + Phosphate [cytosol]
   Genes: k141_21_186 or k141_21_300 or k141_21_417 or k141_21_418 or k141_21_498 or k141_5_6 or (k141_21_415 and k141_21_498) or (k141_21_417 and k141_21_418) or (k141_21_300 and k141_21_301 and k141_5_6) or (k141_21_414 and k141_21_415 and k141_21_416 and k141_21_511) or (k141_21_417 and k141_21_509 and k141_21_511 and k141_21_512)

51. Glucan transport via ATP transporter
   ATP [cytosol] + Beta-1,3/1,4-glucan (Barley, n=6, Glc beta1->3,4 Glc) [extracellular space] + H2O [cytosol] → ADP [cytosol] + Beta-1,3/1,4-glucan (Barley, n=6, Glc beta1->3,4 Glc) [cytosol] + H+ [cytosol] + Phosphate [cytosol]
   Genes: k141_21_274

52. Glucan transport via ATP transporter
   ATP [cytosol] + Beta-1,3/1,4-glucan (Barley, n=4, Glc beta1->3,4 Glc) [extracellular space] + H2O [cytosol] → ADP [cytosol] + Beta-1,3/1,4-glucan (Barley, n=4, Glc beta1->3,4 Glc) [cytosol] + H+ [cytosol] + Phosphate [cytosol]
   Genes: k141_21_274

53. L-glutamate transport via ABC system, EC 3.6.3.21
   ATP [cytosol] + L-Glutamate [extracellular space] + H2O [cytosol] → ADP [cytosol] + L-Glutamate [cytosol] + H+ [cytosol] + Phosphate [cytosol]
   Genes: k141_21_186 or k141_21_300 or k141_21_416 or k141_21_417 or k141_21_418 or k141_5_6 or (k141_21_417 and k141_21_418)

54. Glycine betaine transport via ABC system
   ATP [cytosol] + Glycine betaine [extracellular space] + H2O [cytosol] → ADP [cytosol] + Glycine betaine [cytosol] + H+ [cytosol] + Phosphate [cytosol]
   Genes: k141_19_68 or k141_20_144 or k141_21_146 or (k141_19_109 and k141_19_110) or (k141_19_110 and k141_19_68)

55. Sn-Glycerol 3-phosphate transport via ABC system, EC 3.6.3.20
   ATP [cytosol] + Glycerol 3-phosphate [extracellular space] + H2O [cytosol] → ADP [cytosol] + Glycerol 3-phosphate [cytosol] + H+ [cytosol] + Phosphate [cytosol]
   Genes: (k141_0_10 and k141_25_5 and k141_25_53) or (k141_15_10 and k141_25_5 and k141_28_273)

56. Glycine transport via ABC system
   ATP [cytosol] + Glycine [periplasm] + H2O [cytosol] → ADP [cytosol] + Glycine [cytosol] + H+ [cytosol] + Phosphate [cytosol]
   Genes: (k141_21_416 and k141_21_511 and k141_5_7) or (k141_28_286 and k141_28_287 and k141_28_288 and k141_28_289)

57. Glutathione transport
   ATP [cytosol] + Reduced glutathione [extracellular space] + H2O [cytosol] → ADP [cytosol] + Reduced glutathione [cytosol] + H+ [cytosol] + Phosphate [cytosol]
   Genes: k141_20_101 or (k141_20_101 and k141_20_129) or (k141_20_101 and k141_20_130) or (k141_21_300 and k141_21_302) or (k141_21_300 and k141_21_417) or (k141_20_101 and k141_20_129 and k141_20_130)

58. H2s transport (diffusion)
   Hydrogen sulfide [cytosol] ⇌ Hydrogen sulfide [extracellular space]
   Genes: none (spontaneous)

59. L-histidine transport via ABC system, EC 3.6.3.21
   ATP [cytosol] + H2O [cytosol] + L-Histidine [extracellular space] → ADP [cytosol] + H+ [cytosol] + L-Histidine [cytosol] + Phosphate [cytosol]
   Genes: k141_21_186 or k141_21_300 or k141_21_413 or k141_21_417 or k141_21_418 or k141_5_6

60. L histidine reversible transport via proton symport
   H+ [extracellular space] + L-Histidine [extracellular space] → H+ [cytosol] + L-Histidine [cytosol]
   Genes: k141_14_11

61. Hydroxymethl pyrimidine phosphate ABC transport
   4-Amino-5-hydroxymethyl-2-methylpyrimidine [extracellular space] + ATP [cytosol] + H2O [cytosol] → 4-Amino-5-hydroxymethyl-2-methylpyrimidine [cytosol] + ADP [cytosol] + H+ [cytosol] + Phosphate [cytosol]
   Genes: k141_19_61 and k141_19_62

62. L-isoleucine transport via ABC system
   ATP [cytosol] + H2O [cytosol] + L-Isoleucine [extracellular space] → ADP [cytosol] + H+ [cytosol] + L-Isoleucine [cytosol] + Phosphate [cytosol]
   Genes: k141_21_186 or k141_21_300 or k141_21_417 or k141_21_418 or k141_5_6 or (k141_28_286 and k141_28_287 and k141_28_288 and k141_28_289)

63. L isoleucine reversible transport via proton symport
   H+ [extracellular space] + L-Isoleucine [extracellular space] → H+ [cytosol] + L-Isoleucine [cytosol]
   Genes: k141_21_349 or (k141_21_348 and k141_21_349)

64. Myo-Inositol transport (transport mechanism unknown - evidence from biolog data)
   Myo-Inositol [extracellular space] ⇌ Myo-Inositol [cytosol]

65. Inositol transport in via ABC transport
   ATP [cytosol] + H2O [cytosol] + Myo-Inositol [extracellular space] → ADP [cytosol] + H+ [cytosol] + Myo-Inositol [cytosol] + Phosphate [cytosol]
   Genes: k141_0_46 and k141_15_10

66. Inositol transport in via proton symport
   H+ [extracellular space] + Myo-Inositol [extracellular space] → H+ [cytosol] + Myo-Inositol [cytosol]
   Genes: k141_20_120

67. Lactose transport via ABC system (import)
   ATP [cytosol] + H2O [cytosol] + Lactose [extracellular space] → ADP [cytosol] + H+ [cytosol] + Lactose [cytosol] + Phosphate [cytosol]
   Genes: (k141_0_10 and k141_28_274) or (k141_0_45 and k141_25_5)

68. L-leucine transport via ABC system
   ATP [cytosol] + H2O [cytosol] + L-Leucine [extracellular space] → ADP [cytosol] + H+ [cytosol] + L-Leucine [cytosol] + Phosphate [cytosol]
   Genes: k141_21_186 or k141_21_300 or k141_21_417 or k141_21_418 or k141_5_6 or (k141_28_286 and k141_28_287 and k141_28_288 and k141_28_289)

69. L-leucine transport in via sodium symport
   L-Leucine [periplasm] + Sodium [periplasm] ⇌ L-Leucine [cytosol] + Sodium [cytosol]

70. L leucine reversible transport via proton symport
   H+ [extracellular space] + L-Leucine [extracellular space] → H+ [cytosol] + L-Leucine [cytosol]
   Genes: k141_21_349 or k141_21_519 or (k141_21_348 and k141_21_349)

71. Lipoate transport via proton symport
   H+ [extracellular space] + Lipoate [extracellular space] → H+ [cytosol] + Lipoate [cytosol]
   Genes: k141_8_41

72. Laminoribiose transport via ABC-transporter
   ATP [cytosol] + H2O [cytosol] + Laminaribiose [extracellular space] → ADP [cytosol] + H+ [cytosol] + Laminaribiose [cytosol] + Phosphate [cytosol]
   Genes: k141_0_11

73. MALTHPabc
   ATP [cytosol] + H2O [cytosol] + Maltoheptaose [extracellular space] → ADP [cytosol] + H+ [cytosol] + Maltoheptaose [cytosol] + Phosphate [cytosol]
   Genes: k141_15_10 and k141_25_51

74. Maltohexaose transport via ABC system
   ATP [cytosol] + H2O [cytosol] + Maltohexaose [extracellular space] → ADP [cytosol] + H+ [cytosol] + Maltohexaose [cytosol] + Phosphate [cytosol]
   Genes: k141_0_45 and k141_15_10 and k141_25_5

75. Maltotriose transport via ABC system, EC 3.6.3
   ATP [cytosol] + H2O [cytosol] + Maltotriose [extracellular space] → ADP [cytosol] + H+ [cytosol] + Maltotriose [cytosol] + Phosphate [cytosol]
   Genes: k141_0_11 or k141_25_5 or (k141_0_45 and k141_15_10 and k141_25_5)

76. Maltose transport via ABC system, EC 3.6.3.19
   ATP [cytosol] + H2O [cytosol] + Maltose [extracellular space] → ADP [cytosol] + H+ [cytosol] + Maltose [cytosol] + Phosphate [cytosol]
   Genes: k141_0_11 or k141_15_10 or k141_25_5 or (k141_0_45 and k141_25_5) or (k141_0_62 and k141_24_7) or (k141_15_10 and k141_25_51) or (k141_25_5 and k141_25_51) or (k141_25_5 and k141_25_6) or (k141_0_45 and k141_15_10 and k141_21_534 and k141_25_5)

77. Maltose transport via PEP:Pyr PTS
   Maltose [extracellular space] + Phosphoenolpyruvate [cytosol] → Maltose 6'-phosphate [cytosol] + Pyruvate [cytosol]
   Genes: k141_28_202 or k141_28_8 or (k141_28_202 and k141_28_8)

78. D-Malate transport (transport mechanism unknown - evidence from biolog data)
   D-Malate [extracellular space] ⇌ D-Malate [cytosol]

79. D-mannose transport via PEP:Pyr PTS
   D-Mannose [extracellular space] + Phosphoenolpyruvate [cytosol] → D-Mannose 6-phosphate [cytosol] + Pyruvate [cytosol]
   Genes: k141_28_8 or (k141_28_202 and k141_28_8)

80. Melibiose transport via ABC system (import)
   ATP [cytosol] + H2O [cytosol] + Melibiose [extracellular space] → ADP [cytosol] + H+ [cytosol] + Melibiose [cytosol] + Phosphate [cytosol]
   Genes: k141_0_11

81. D-methionine transport via ABC system
   ATP [cytosol] + H2O [cytosol] + D-Methionine [extracellular space] → ADP [cytosol] + H+ [cytosol] + D-Methionine [cytosol] + Phosphate [cytosol]
   Genes: (k141_19_108 and k141_19_110 and k141_21_506) or (k141_19_108 and k141_21_505 and k141_21_506) or (k141_19_110 and k141_21_506 and k141_21_507) or (k141_21_300 and k141_21_301 and k141_21_416 and k141_5_7)

82. L methionine R oxide transport via ABC system
   ATP [cytosol] + H2O [cytosol] + L methionine R oxide [extracellular space] → ADP [cytosol] + H+ [cytosol] + L methionine R oxide [cytosol] + Phosphate [cytosol]
   Genes: (k141_19_108 and k141_19_110 and k141_21_506) or (k141_21_300 and k141_21_301 and k141_21_416 and k141_5_7)

83. L methionine S oxide transport via ABC system
   ATP [cytosol] + H2O [cytosol] + L Methionine S oxide [extracellular space] → ADP [cytosol] + H+ [cytosol] + L Methionine S oxide [cytosol] + Phosphate [cytosol]
   Genes: (k141_19_108 and k141_19_110 and k141_21_506) or (k141_21_300 and k141_21_301 and k141_21_416 and k141_5_7)

84. L-methionine transport via ABC system
   ATP [cytosol] + H2O [cytosol] + L-Methionine [extracellular space] → ADP [cytosol] + H+ [cytosol] + L-Methionine [cytosol] + Phosphate [cytosol]
   Genes: k141_21_186 or k141_21_300 or k141_21_417 or k141_21_418 or k141_5_6 or (k141_19_108 and k141_19_110) or (k141_19_110 and k141_21_507) or (k141_19_108 and k141_19_110 and k141_21_506) or (k141_19_108 and k141_21_505 and k141_21_506) or (k141_19_110 and k141_21_506 and k141_21_507) or (k141_21_300 and k141_21_301 and k141_21_416 and k141_5_7)

85. D-Mannitol 1-phosphate transport (transport mechanism unknown - evidence from biolog data)
   D-Mannitol 1-phosphate [extracellular space] ⇌ D-Mannitol 1-phosphate [cytosol]

86. Mannitol transport via PEP:Pyr PTS
   D-Mannitol [extracellular space] + Phosphoenolpyruvate [cytosol] → D-Mannitol 1-phosphate [cytosol] + Pyruvate [cytosol]
   Genes: k141_28_8

87. Methanesulfonate transport via ABC system
   ATP [cytosol] + H2O [cytosol] + Methanesulfonate [extracellular space] → ADP [cytosol] + H+ [cytosol] + Methanesulfonate [cytosol] + Phosphate [cytosol]
   Genes: k141_28_260

88. Sodium proton antiporter (H:NA is 2)
   2 H+ [extracellular space] + Sodium [cytosol] → 2 H+ [cytosol] + Sodium [extracellular space]
   Genes: k141_25_97 or (k141_21_371 and k141_25_97)

89. L phenylalanine reversible transport via proton symport
   H+ [extracellular space] + L-Phenylalanine [extracellular space] → H+ [cytosol] + L-Phenylalanine [cytosol]
   Genes: k141_25_91 or (k141_25_99 and k141_28_135)

90. Phosphate transport via ABC system, EC 3.6.3.27
   ATP [cytosol] + H2O [cytosol] + Phosphate [extracellular space] → ADP [cytosol] + H+ [cytosol] + 2 Phosphate [cytosol]
   Genes: k141_28_117 or k141_28_118 or k141_28_119 or (k141_28_117 and k141_28_119) or (k141_28_118 and k141_28_119) or (k141_28_116 and k141_28_118 and k141_28_119) or (k141_28_117 and k141_28_118 and k141_28_119) or (k141_28_116 and k141_28_117 and k141_28_118 and k141_28_119)

91. Propanoyl phosphate transport (transport mechanism unknown - evidence from biolog data)
   Propanoyl phosphate [extracellular space] ⇌ Propanoyl phosphate [cytosol]

92. Diphosphate transport in via ABC system
   ATP [cytosol] + H2O [cytosol] + Diphosphate [extracellular space] → ADP [cytosol] + H+ [cytosol] + Phosphate [cytosol] + Diphosphate [cytosol]
   Genes: k141_28_119

93. Tripeptide Opp3 transport
   ATP [cytosol] + H2O [cytosol] + Proline-histidine-glutamine tripeptide [extracellular space] → ADP [cytosol] + H+ [cytosol] + Phosphate [cytosol] + Proline-histidine-glutamine tripeptide [cytosol]
   Genes: k141_20_129 and k141_20_130 and k141_20_131 and k141_21_526

94. L-proline transport via ABC system
   ATP [cytosol] + H2O [cytosol] + L-Proline [extracellular space] → ADP [cytosol] + H+ [cytosol] + Phosphate [cytosol] + L-Proline [cytosol]
   Genes: k141_20_28 or k141_21_186 or k141_21_300 or k141_21_417 or k141_21_418 or k141_5_6 or (k141_19_109 and k141_19_110) or (k141_19_110 and k141_19_68)

95. Putrescine transport via ABC system, EC 3.6.3.31
   ATP [cytosol] + H2O [cytosol] + Putrescine [extracellular space] → ADP [cytosol] + H+ [cytosol] + Phosphate [cytosol] + Putrescine [cytosol]
   Genes: k141_21_256 or k141_25_75 or k141_28_304 or (k141_21_387 and k141_8_62) or (k141_25_50 and k141_28_304) or (k141_27_6 and k141_28_274 and k141_8_63)

96. Agmatine/putrescine antiporter (periplasm)
   Agmatine [periplasm] + Putrescine [cytosol] ⇌ Agmatine [cytosol] + Putrescine [periplasm]
   Genes: k141_25_99

97. Riboflavin transport in via proton symport
   H+ [extracellular space] + Riboflavin C17H20N4O6 [extracellular space] → H+ [cytosol] + Riboflavin C17H20N4O6 [cytosol]
   Genes: k141_19_74

98. L-Rhamnose transport (transport mechanism unknown - evidence from biolog data)
   L-Rhamnose [extracellular space] ⇌ L-Rhamnose [cytosol]

99. L-rhamnose transport (ATP-dependent)
   ATP [cytosol] + H2O [cytosol] + L-Rhamnose [extracellular space] → ADP [cytosol] + H+ [cytosol] + Phosphate [cytosol] + L-Rhamnose [cytosol]
   Genes: k141_20_101 and k141_20_130 and k141_20_131 and k141_20_8

100. Tripeptide transport
   ATP [cytosol] + H2O [cytosol] + Serine-glutamine-glycine tripeptide [extracellular space] → ADP [cytosol] + H+ [cytosol] + Phosphate [cytosol] + Serine-glutamine-glycine tripeptide [cytosol]
   Genes: k141_20_129 and k141_20_130 and k141_20_131 and k141_21_526

101. L-serine transport via ABC system (periplasm)
   ATP [cytosol] + H2O [cytosol] + L-Serine [periplasm] → ADP [cytosol] + H+ [cytosol] + Phosphate [cytosol] + L-Serine [cytosol]
   Genes: k141_28_286 and k141_28_287 and k141_28_288 and k141_28_289

102. L serine reversible transport via proton symport
   H+ [extracellular space] + L-Serine [extracellular space] → H+ [cytosol] + L-Serine [cytosol]
   Genes: k141_25_91 or k141_25_99

103. SKMt2
   H+ [extracellular space] + Shikimate [extracellular space] → H+ [cytosol] + Shikimate [cytosol]
   Genes: k141_25_106

104. Siderophore Mediated Iron Acquisition: Staphyloferrin B transport via ABC
   ATP [cytosol] + H2O [cytosol] + Iron bound extracellular staphyloferrin A [extracellular space] → ADP [cytosol] + Fe2+ [cytosol] + H+ [cytosol] + Phosphate [cytosol] + Staphyloferrin A [cytosol]
   Genes: k141_21_313

105. Siderophore Mediated Iron Acquisition: Staphyloferrin A export
   ATP [cytosol] + H2O [cytosol] + Staphyloferrin A [cytosol] → ADP [cytosol] + H+ [cytosol] + Phosphate [cytosol] + Staphyloferrin A [extracellular space]
   Genes: k141_21_313

106. Spermidine transport via ABC system, EC 3.6.3.31
   ATP [cytosol] + H2O [cytosol] + Spermidine [extracellular space] → ADP [cytosol] + H+ [cytosol] + Phosphate [cytosol] + Spermidine [cytosol]
   Genes: k141_25_50 or k141_28_304 or (k141_21_387 and k141_8_62) or (k141_27_6 and k141_28_274 and k141_8_63)

107. Sucrose ABC transporter (periplasm)
   ATP [cytosol] + H2O [cytosol] + Sucrose [periplasm] → ADP [cytosol] + H+ [cytosol] + Phosphate [cytosol] + Sucrose [cytosol]
   Genes: k141_15_10 and k141_24_8 and k141_25_50

108. Sucrose transport via PEP:Pyr PTS
   Phosphoenolpyruvate [cytosol] + Sucrose [extracellular space] → Pyruvate [cytosol] + Sucrose 6-phosphate [cytosol]
   Genes: k141_28_202 or k141_28_8 or (k141_28_202 and k141_28_8)

109. Sulfate transport via ABC system, EC 3.6.3.25
   ATP [cytosol] + H2O [cytosol] + Sulfate [extracellular space] → ADP [cytosol] + H+ [cytosol] + Phosphate [cytosol] + Sulfate [cytosol]
   Genes: k141_10_16 or k141_20_68 or k141_21_186

110. Sulfur diffusion
   Sulfur [extracellular space] ⇌ Sulfur [cytosol]
   Genes: none (spontaneous)

111. Tartrate/succinate antiporter
   Succinate [cytosol] + L-tartrate [extracellular space] ⇌ Succinate [extracellular space] + L-tartrate [cytosol]

112. Thiamine transport via ABC system
   ATP [cytosol] + H2O [cytosol] + Thiamin [extracellular space] → ADP [cytosol] + H+ [cytosol] + Phosphate [cytosol] + Thiamin [cytosol]
   Genes: k141_19_61 and k141_19_62

113. L threonine reversible transport via proton symport
   H+ [extracellular space] + L-Threonine [extracellular space] → H+ [cytosol] + L-Threonine [cytosol]
   Genes: k141_25_91

114. Trehalose  transport via ABC system
   ATP [cytosol] + H2O [cytosol] + Trehalose [extracellular space] → ADP [cytosol] + H+ [cytosol] + Phosphate [cytosol] + Trehalose [cytosol]
   Genes: k141_25_5 or (k141_15_10 and k141_25_51)

115. Trehalose transport via PEP:Pyr PTS, EC 2.7.1.69
   Phosphoenolpyruvate [cytosol] + Trehalose [extracellular space] → Pyruvate [cytosol] + Alpha,alpha'-Trehalose 6-phosphate [cytosol]
   Genes: k141_28_8 or (k141_28_202 and k141_28_8)

116. L tryptophan reversible transport via proton symport
   H+ [extracellular space] + L-Tryptophan [extracellular space] → H+ [cytosol] + L-Tryptophan [cytosol]
   Genes: k141_25_91 or k141_25_99

117. Thiosulfate transport via ABC system, EC 3.6.3.25
   ATP [cytosol] + H2O [cytosol] + Thiosulfate [extracellular space] → ADP [cytosol] + H+ [cytosol] + Phosphate [cytosol] + Thiosulfate [cytosol]
   Genes: k141_10_16

118. Trithionate transport
   Trithionate [extracellular space] → Trithionate [periplasm]

119. L tyrosine reversible transport via proton symport
   H+ [extracellular space] + L-Tyrosine [extracellular space] → H+ [cytosol] + L-Tyrosine [cytosol]
   Genes: k141_25_91 or k141_25_99

120. Urate permease
   H+ [extracellular space] + Urate [extracellular space] → H+ [cytosol] + Urate [cytosol]
   Genes: k141_21_214 or k141_21_279

121. Uracil transport in via proton symport
   H+ [extracellular space] + Uracil [extracellular space] → H+ [cytosol] + Uracil [cytosol]
   Genes: k141_21_214 or k141_21_364 or k141_28_208

122. L-valine transport via ABC system
   ATP [cytosol] + H2O [cytosol] + L-Valine [extracellular space] → ADP [cytosol] + H+ [cytosol] + Phosphate [cytosol] + L-Valine [cytosol]
   Genes: k141_21_186 or k141_21_300 or k141_21_417 or k141_21_418 or k141_5_6 or (k141_28_286 and k141_28_287 and k141_28_288 and k141_28_289)

123. L valine reversible transport via proton symport
   H+ [extracellular space] + L-Valine [extracellular space] → H+ [cytosol] + L-Valine [cytosol]
   Genes: k141_21_349 or k141_21_519 or (k141_21_348 and k141_21_349)

124. Xanthine transport in via proton symport
   H+ [extracellular space] + Xanthine [extracellular space] → H+ [cytosol] + Xanthine [cytosol]
   Genes: k141_21_279

125. Xylotriose ABC transport
   ATP [cytosol] + H2O [cytosol] + Xylotriose [extracellular space] → ADP [cytosol] + H+ [cytosol] + Phosphate [cytosol] + Xylotriose [cytosol]
   Genes: k141_21_274

126. Oligo-xylan ABC transport
   ATP [cytosol] + H2O [cytosol] + Xylan (4 backbone units, 1 glcur side chain) [extracellular space] → ADP [cytosol] + H+ [cytosol] + Phosphate [cytosol] + Xylan (4 backbone units, 1 glcur side chain) [cytosol]
   Genes: k141_21_274 or (k141_20_101 and k141_20_130 and k141_20_131 and k141_21_530)

127. Xylobiose ABC transport
   ATP [cytosol] + H2O [cytosol] + Xylobiose [extracellular space] → ADP [cytosol] + H+ [cytosol] + Phosphate [cytosol] + Xylobiose [cytosol]
   Genes: k141_21_274

128. D-xylose transport via ABC system
   ATP [cytosol] + H2O [cytosol] + D-Xylose [extracellular space] → ADP [cytosol] + H+ [cytosol] + Phosphate [cytosol] + D-Xylose [cytosol]
   Genes: k141_21_274 or k141_21_405 or (k141_20_101 and k141_20_130 and k141_20_131 and k141_21_530)

129. D-xylose transport in via proton symport
   H+ [extracellular space] + D-Xylose [extracellular space] → H+ [cytosol] + D-Xylose [cytosol]
   Genes: k141_25_6

130. Facilitated diffusion
   Folate [extracellular space] → Folate [cytosol]
   Genes: k141_19_74

131. Acetoin transport via ABC system
   R Acetoin [extracellular space] + ATP [cytosol] + H2O [cytosol] → R Acetoin [cytosol] + ADP [cytosol] + H+ [cytosol] + Phosphate [cytosol]
   Genes: k141_21_384 or (k141_19_22 and k141_21_496 and k141_21_498)

132. Acetoin efflux  via ABC system
   R Acetoin [cytosol] + ATP [cytosol] + H2O [cytosol] → R Acetoin [extracellular space] + ADP [cytosol] + H+ [cytosol] + Phosphate [cytosol]
   Genes: k141_19_22 and k141_21_496 and k141_21_498

133. Cadminum transport out via antiport
   Cadmium [cytosol] + H+ [extracellular space] + Potassium [extracellular space] → Cadmium [extracellular space] + H+ [cytosol] + Potassium [cytosol]
   Genes: k141_20_76

134. Potassium transport via uniport (facilitated diffusion)
   Potassium [extracellular space] ⇌ Potassium [cytosol]
   Genes: k141_19_28

135. Ammonium transport out via K+ antiport
   Potassium [cytosol] + Ammonium [extracellular space] → Potassium [extracellular space] + Ammonium [cytosol]
   Genes: k141_25_62

136. Zinc transport out via antiport
   H+ [extracellular space] + Potassium [extracellular space] + Zinc [cytosol] → H+ [cytosol] + Potassium [cytosol] + Zinc [extracellular space]
   Genes: k141_20_76

137. Zinc transport via ABC system, EC 3.6.3.5
   ATP [cytosol] + H2O [cytosol] + Zinc [extracellular space] → ADP [cytosol] + H+ [cytosol] + Phosphate [cytosol] + Zinc [cytosol]
   Genes: k141_18_5 or k141_21_209 or k141_21_313 or k141_25_124 or (k141_21_313 and k141_21_314) or (k141_21_527 and k141_21_529 and k141_21_530)

138. Cobalt (Co+2) transport via diffusion (extracellular to cytoplasm)
   Co2+ [cytosol] ⇌ Co2+ [extracellular space]
   Genes: k141_21_167

139. Cobalt transport via ABC system
   ATP [cytosol] + Co2+ [extracellular space] + H2O [cytosol] → ADP [cytosol] + Co2+ [cytosol] + H+ [cytosol] + Phosphate [cytosol]
   Genes: k141_19_74 or k141_21_387 or (k141_19_74 and k141_21_387) or (k141_21_527 and k141_21_529 and k141_21_530)

140. Copper transport via ABC system, EC 3.6.3.4
   ATP [cytosol] + Copper [extracellular space] + H2O [cytosol] → ADP [cytosol] + Copper [cytosol] + H+ [cytosol] + Phosphate [cytosol]
   Genes: k141_8_7

141. Copper export via ATPase, EC 3.6.3.4
   ATP [cytosol] + Copper [cytosol] + H2O [cytosol] → ADP [cytosol] + Copper [extracellular space] + H+ [cytosol] + Phosphate [cytosol]
   Genes: k141_8_7

142. Magnesium transport via ABC system, EC 3.6.3.2
   ATP [cytosol] + H2O [cytosol] + Magnesium [extracellular space] → ADP [cytosol] + H+ [cytosol] + Magnesium [cytosol] + Phosphate [cytosol]
   Genes: k141_20_137 or k141_21_167

143. Magnesium transport in/out via permease (no H+)
   Magnesium [cytosol] ⇌ Magnesium [extracellular space]
   Genes: k141_21_167

144. Manganese transport via ABC system, EC 3.6.3.35
   ATP [cytosol] + H2O [cytosol] + Manganese [extracellular space] → ADP [cytosol] + H+ [cytosol] + Manganese [cytosol] + Phosphate [cytosol]
   Genes: k141_18_5 or k141_21_138 or (k141_21_312 and k141_21_313) or (k141_21_313 and k141_21_314)

145. T0034b, EC 3.6.3.35
   ATP [cytosol] + H2O [cytosol] + Manganese [cytosol] → ADP [cytosol] + H+ [cytosol] + Manganese [extracellular space] + Phosphate [cytosol]
   Genes: k141_21_314

146. Manganese transport in via proton symport
   H+ [extracellular space] + Manganese [extracellular space] → H+ [cytosol] + Manganese [cytosol]
   Genes: k141_8_108

147. Mn2t
   2 H+ [extracellular space] + Manganese [cytosol] → 2 H+ [cytosol] + Manganese [extracellular space]
   Genes: k141_8_108

148. Molybdate transport via ABC system, EC 3.6.3.29
   ATP [cytosol] + H2O [cytosol] + Molybdate [extracellular space] → ADP [cytosol] + H+ [cytosol] + Molybdate [cytosol] + Phosphate [cytosol]
   Genes: k141_0_68 or (k141_28_274 and k141_28_75)

149. T06232b, EC 3.6.3.29
   ATP [cytosol] + H2O [cytosol] + Molybdate [cytosol] → ADP [cytosol] + H+ [cytosol] + Molybdate [extracellular space] + Phosphate [cytosol]
   Genes: k141_28_274 and k141_28_75

150. Nickel transport via ABC system, EC 3.6.3.24
   ATP [cytosol] + H2O [cytosol] + Nickel [extracellular space] → ADP [cytosol] + H+ [cytosol] + Nickel [cytosol] + Phosphate [cytosol]
   Genes: k141_20_99 or k141_21_506 or (k141_20_129 and k141_20_130 and k141_21_530) or (k141_21_527 and k141_21_529 and k141_21_530)

151. Nickel transport in/out via permease(noH+)
   Nickel [cytosol] ⇌ Nickel [extracellular space]

152. D-ribose transport via ABC system, EC 3.6.3.17
   ATP [cytosol] + H2O [cytosol] + D-Ribose [extracellular space] → ADP [cytosol] + H+ [cytosol] + Phosphate [cytosol] + D-Ribose [cytosol]
   Genes: (k141_0_45 and k141_25_5) or (k141_15_10 and k141_25_51) or (k141_21_403 and k141_21_405) or (k141_21_404 and k141_21_405) or (k141_21_403 and k141_21_405 and k141_21_406) or (k141_21_404 and k141_21_405 and k141_21_406) or (k141_0_45 and k141_15_10 and k141_21_534 and k141_25_5)

153. D ribose transport out via ABC system
   ATP [cytosol] + H2O [cytosol] + D-Ribose [cytosol] → ADP [cytosol] + H+ [cytosol] + Phosphate [cytosol] + D-Ribose [extracellular space]
   Genes: k141_21_403 and k141_21_405 and k141_21_406

Genes: k141_28_202, k141_28_8, k141_21_384, k141_19_22, k141_21_496, k141_21_498, k141_25_99, k141_21_186, k141_21_300, k141_21_417, k141_21_418, k141_5_6, k141_28_286, k141_28_287, k141_28_288, k141_28_289, k141_0_62, k141_25_6, k141_7_8, k141_28_219, k141_21_416, k141_14_11, k141_19_74, k141_15_19, k141_25_124, k141_8_7, k141_20_76, k141_20_144, k141_21_146, k141_21_167, k141_21_387, k141_21_527, k141_21_529, k141_21_530, k141_28_208, k141_21_301, k141_21_302, k141_25_91, k141_20_101, k141_20_127, k141_21_313, k141_21_374, k141_18_5, k141_21_209, k141_28_304, k141_25_81, k141_0_11, k141_21_406, k141_0_37, k141_28_35, k141_0_45, k141_25_5, k141_15_10, k141_25_51, k141_21_534, k141_21_415, k141_21_414, k141_21_511, k141_21_509, k141_21_512, k141_21_274, k141_19_68, k141_19_109, k141_19_110, k141_0_10, k141_25_53, k141_28_273, k141_5_7, k141_20_129, k141_20_130, k141_21_413, k141_19_61, k141_19_62, k141_21_349, k141_21_348, k141_0_46, k141_20_120, k141_19_28, k141_28_274, k141_21_519, k141_8_41, k141_24_7, k141_19_108, k141_21_506, k141_21_505, k141_21_507, k141_20_137, k141_21_138, k141_21_312, k141_21_314, k141_8_108, k141_0_68, k141_28_75, k141_28_260, k141_25_97, k141_21_371, k141_25_62, k141_20_99, k141_28_135, k141_28_117, k141_28_118, k141_28_119, k141_28_116, k141_20_131, k141_21_526, k141_20_28, k141_21_256, k141_25_75, k141_8_62, k141_25_50, k141_27_6, k141_8_63, k141_21_403, k141_21_405, k141_21_404, k141_20_8, k141_25_106, k141_24_8, k141_10_16, k141_20_68, k141_21_214, k141_21_279, k141_21_364

Subsystem: Transport